Tryptophan synthesis in Staphylococcus aureus RF122
Subsystem of Staphylococcus_aureus_RF122_SEED_model (yw595/SEED), a genome-scale metabolic model of Staphylococcus aureus RF122. It holds 9 reactions and 8 genes.

- L-Glutamine + Chorismate → Pyruvate + L-Glutamate + H+ + Anthranilate in the cytosol. Chorismate pyruvate-lyase (amino-accepting) (EC 4.1.3.27), encoded by peg.547 and peg.548 and peg.547.
- Anthranilate + PRPP → PPi + N-5-phosphoribosyl-anthranilate in the cytosol. N-(5-Phospho-D-ribosyl)anthranilate:pyrophosphate (EC 2.4.2.18), encoded by peg.673.
- N-5-phosphoribosyl-anthranilate ⇌ 1-(2-carboxyphenylamino)-1-deoxyribulose 5-phosphate in the cytosol. N-(5-Phospho-beta-D-ribosyl)anthranilate ketol-isomerase (EC 5.3.1.24), encoded by peg.550.
- H+ + 1-(2-carboxyphenylamino)-1-deoxyribulose 5-phosphate → H2O + CO2 + Indoleglycerol phosphate in the cytosol. 1-(2-Carboxyphenylamino)-1-deoxy-D-ribulose-5-phosphate (EC 4.1.1.48), encoded by peg.549.
- Indoleglycerol phosphate ⇌ Glyceraldehyde3-phosphate + indol in the cytosol. (1S,2R)-1-C-(indol-3-yl)glycerol 3-phosphate (EC 4.2.1.20), encoded by peg.551 and peg.552 and peg.551.
- L-Serine + Indoleglycerol phosphate ⇌ H2O + L-Tryptophan + Glyceraldehyde3-phosphate in the cytosol. L-Serine hydro-lyase (adding indoleglycerol-phosphate) (EC 4.2.1.20), encoded by peg.551 and peg.552 and peg.551.
- L-Serine + indol ⇌ H2O + L-Tryptophan in the cytosol. L-Serine hydro-lyase (adding indoleglycerol-phosphate) (EC 4.2.1.122, 4.2.1.20), encoded by peg.551 and peg.552 and peg.551.
- phosphoribosylformiminoaicar-phosphate ⇌ phosphoribulosylformimino-AICAR-phosphate in the cytosol. N-(5'-Phospho-D-ribosylformimino)-5-amino-1- (EC 5.3.1.16), encoded by peg.2475.
- NH3 + Chorismate → H2O + Pyruvate + H+ + Anthranilate in the cytosol. Chorismate pyruvate-lyase (amino-accepting) (EC 4.1.3.27), encoded by peg.547 and peg.548 and peg.547.